# Butanoate metabolism - Enterobacter sp. HK169
KEGG pathway enhk00650
Organism: Enterobacter sp. HK169 (Prokaryotes > Bacteria > Enterobacteria > Enterobacter)
Projected from a reference pathway through KEGG orthologs, so not all of it need apply to this organism.
Only part of this genome's gene assignments is listed here.
Class: Metabolism > Carbohydrate metabolism

[Reactions]
* Acetyl-CoA <=> Acetoacetyl-CoA. 2 Acetyl-CoA <=> CoA + Acetoacetyl-CoA (R00238, EC 2.3.1.9). Catalysed by acetyl-CoA C-acetyltransferase: thlA_1 (EnteroDNA1_00257), thlA_2 (EnteroDNA1_01976).
* Acetoacetate <=> (R)-3-Hydroxybutanoate. (R)-3-Hydroxybutanoate + NAD+ <=> Acetoacetate + NADH + H+ (R01361, EC 1.1.1.30). Catalysed by 3-hydroxybutyrate dehydrogenase: bdhA (EnteroDNA1_00255).
* 4-Aminobutanoate <=> Succinate semialdehyde. 4-Aminobutanoate + 2-Oxoglutarate <=> Succinate semialdehyde + L-Glutamate (R01648, EC 2.6.1.19). Catalysed by 4-aminobutyrate aminotransferase: puuE (EnteroDNA1_03042).
* Succinate semialdehyde => Succinate. Succinate semialdehyde + NAD+ + H2O <=> Succinate + NADH + H+ (R00713, EC 1.2.1.16, 1.2.1.24). Catalysed by succinate-semialdehyde dehydrogenase: sad (EnteroDNA1_00612).
* Succinate semialdehyde => Succinate. Succinate semialdehyde + NADP+ + H2O <=> Succinate + NADPH + H+ (R00714, EC 1.2.1.16). Catalysed by succinate-semialdehyde dehydrogenase: sad.
* Acetoacetate <=> Acetoacetyl-CoA. Succinyl-CoA + Acetoacetate <=> Succinate + Acetoacetyl-CoA (R00410, EC 2.8.3.5). Catalysed by 3-oxoacid CoA-transferase subunit A: scoA (EnteroDNA1_00259); 3-oxoacid CoA-transferase subunit B: scoB (EnteroDNA1_00258).
* Succinate <=> Fumarate. Quinone + Succinate <=> Hydroquinone + Fumarate (R02164, EC 1.3.5.1). Catalysed by succinate dehydrogenase flavoprotein subunit: sdhA (EnteroDNA1_04013); succinate dehydrogenase iron-sulfur subunit: sdhB (EnteroDNA1_04014); succinate dehydrogenase membrane anchor subunit: sdhD (EnteroDNA1_04012); succinate dehydrogenase flavoprotein subunit: frdA (EnteroDNA1_03164); succinate dehydrogenase iron-sulfur subunit: frdB (EnteroDNA1_03163); succinate dehydrogenase subunit C: frdC (EnteroDNA1_03162); succinate dehydrogenase subunit D: frdD (EnteroDNA1_03161).
* Pyruvate => (S)-2-Acetolactate. (S)-2-Acetolactate + CO2 <=> 2 Pyruvate (R00226, EC 2.2.1.6). Catalysed by acetolactate synthase I/III small subunit: ilvH (EnteroDNA1_03481); acetolactate synthase II small subunit: ilvM (EnteroDNA1_02628).
* (R)-Acetoin <=> (R,R)-Butane-2,3-diol. (R,R)-Butane-2,3-diol + NAD+ <=> (R)-Acetoin + NADH + H+ (R02946, EC 1.1.1.4). Catalysed by meso-butanediol dehydrogenase / (S,S)-butanediol dehydrogenase / diacetyl reductase: budC (EnteroDNA1_03879).
* Diacetyl => (R)-Acetoin. (R)-Acetoin + NAD+ <=> Diacetyl + NADH + H+ (R02855, EC 1.1.1.303). Catalysed by meso-butanediol dehydrogenase / (S,S)-butanediol dehydrogenase / diacetyl reductase: budC.
* Diacetyl => (S)-Acetoin. Diacetyl + NADH + H+ <=> (S)-Acetoin + NAD+ (R09078, EC 1.1.1.304). Catalysed by meso-butanediol dehydrogenase / (S,S)-butanediol dehydrogenase / diacetyl reductase: budC.
* (S)-Acetoin <=> (S,S)-Butane-2,3-diol. (S,S)-Butane-2,3-diol + NAD+ <=> (S)-Acetoin + NADH + H+ (R03707, EC 1.1.1.76). Catalysed by meso-butanediol dehydrogenase / (S,S)-butanediol dehydrogenase / diacetyl reductase: budC.
* Pyruvate => Acetyl-CoA. 2 Reduced ferredoxin + Acetyl-CoA + CO2 + 2 H+ <=> 2 Oxidized ferredoxin + Pyruvate + CoA (R01196, EC 1.2.7.1). Catalysed by pyruvate-ferredoxin/flavodoxin oxidoreductase: nifJ (EnteroDNA1_00794).
* Butanal => Butanoyl-CoA. Butanal + CoA + NAD+ <=> Butanoyl-CoA + NADH + H+ (R01172, EC 1.2.1.10). Catalysed by acetaldehyde dehydrogenase / alcohol dehydrogenase: adhE (EnteroDNA1_00934).
* Crotonoyl-CoA <=> (S)-3-Hydroxybutanoyl-CoA. (S)-3-Hydroxybutanoyl-CoA <=> Crotonoyl-CoA + H2O (R03026, EC 4.2.1.17). Catalysed by enoyl-CoA hydratase: paaF_1 (EnteroDNA1_00470); 3-hydroxyacyl-CoA dehydrogenase / enoyl-CoA hydratase / 3-hydroxybutyryl-CoA epimerase: fadJ (EnteroDNA1_01519); 3-hydroxyacyl-CoA dehydrogenase / enoyl-CoA hydratase / 3-hydroxybutyryl-CoA epimerase / enoyl-CoA isomerase: fadB (EnteroDNA1_02562).
* (S)-3-Hydroxybutanoyl-CoA <=> Acetoacetyl-CoA. (S)-3-Hydroxybutanoyl-CoA + NAD+ <=> Acetoacetyl-CoA + NADH + H+ (R01975, EC 1.1.1.35). Catalysed by 3-hydroxyacyl-CoA dehydrogenase / enoyl-CoA hydratase / 3-hydroxybutyryl-CoA epimerase: fadJ; 3-hydroxyacyl-CoA dehydrogenase / enoyl-CoA hydratase / 3-hydroxybutyryl-CoA epimerase / enoyl-CoA isomerase: fadB.
* (S)-3-Hydroxybutanoyl-CoA <=> (R)-3-Hydroxybutanoyl-CoA (R03276, EC 5.1.2.3). Catalysed by 3-hydroxyacyl-CoA dehydrogenase / enoyl-CoA hydratase / 3-hydroxybutyryl-CoA epimerase: fadJ; 3-hydroxyacyl-CoA dehydrogenase / enoyl-CoA hydratase / 3-hydroxybutyryl-CoA epimerase / enoyl-CoA isomerase: fadB.
* meso-2,3-Butanediol <=> (R)-Acetoin. meso-2,3-Butanediol + NAD+ <=> (R)-Acetoin + NADH + H+ (R10505, EC 1.1.1.-). Catalysed by meso-butanediol dehydrogenase / (S,S)-butanediol dehydrogenase / diacetyl reductase: budC.
